Pathway: Biosynthesis of secondary metabolites - Bacillus caldolyticus (part 1 of 2)
KEGG pathway bcal01110
Organism: Bacillus caldolyticus (Prokaryotes > Bacteria > Bacilli > Geobacillus)
The steps and any description are KEGG's general ones. This genome's genes are matched to them by orthology.
Class: Pathway map

Valine/isoleucine biosynthesis, pyruvate => valine / 2-oxobutanoate => isoleucine (module M00019, complete in this genome)
1) Pyruvate <=> (S)-2-Acetolactate. (S)-2-Acetolactate + CO2 <=> 2 Pyruvate (R00226, EC 2.2.1.6). Catalysed by acetolactate synthase I/II/III large subunit: CWI35_08235, ilvB (CWI35_14940); acetolactate synthase I/III small subunit: CWI35_14945.
2) (S)-2-Acetolactate <=> 3-Hydroxy-3-methyl-2-oxobutanoic acid (R05071, EC 1.1.1.86). Catalysed by ketol-acid reductoisomerase: CWI35_14950.
3) 3-Hydroxy-3-methyl-2-oxobutanoic acid <=> (R)-2,3-Dihydroxy-3-methylbutanoate. (R)-2,3-Dihydroxy-3-methylbutanoate + NADP+ <=> 3-Hydroxy-3-methyl-2-oxobutanoic acid + NADPH + H+ (R04440, EC 1.1.1.86). Catalysed by ketol-acid reductoisomerase: CWI35_14950.
Alternative to steps 2-3: (S)-2-Acetolactate => (R)-2,3-Dihydroxy-3-methylbutanoate. (R)-2,3-Dihydroxy-3-methylbutanoate + NADP+ <=> (S)-2-Acetolactate + NADPH + H+ (R04439, EC 1.1.1.86). Catalysed by ketol-acid reductoisomerase: CWI35_14950.
4) (R)-2,3-Dihydroxy-3-methylbutanoate <=> 3-Methyl-2-oxobutanoic acid. (R)-2,3-Dihydroxy-3-methylbutanoate <=> 3-Methyl-2-oxobutanoic acid + H2O (R04441, EC 4.2.1.9). Catalysed by dihydroxy-acid dehydratase: ilvD (CWI35_00190).
5) 3-Methyl-2-oxobutanoic acid <=> L-Valine. L-Valine + 2-Oxoglutarate <=> 3-Methyl-2-oxobutanoic acid + L-Glutamate (R01214, EC 2.6.1.42). Catalysed by branched-chain amino acid aminotransferase: CWI35_14930.
6) New starting compound: 2-Oxobutanoate <=> (S)-2-Aceto-2-hydroxybutanoate. Pyruvate + 2-Oxobutanoate <=> (S)-2-Aceto-2-hydroxybutanoate + CO2 (R08648, EC 2.2.1.6). Catalysed by acetolactate synthase I/II/III large subunit: CWI35_08235, ilvB; acetolactate synthase I/III small subunit: CWI35_14945.
7) (S)-2-Aceto-2-hydroxybutanoate <=> (R)-3-Hydroxy-3-methyl-2-oxopentanoate (R05069, EC 1.1.1.86). Catalysed by ketol-acid reductoisomerase: CWI35_14950.
8) (R)-3-Hydroxy-3-methyl-2-oxopentanoate <=> (R)-2,3-Dihydroxy-3-methylpentanoate. (R)-2,3-Dihydroxy-3-methylpentanoate + NADP+ <=> (R)-3-Hydroxy-3-methyl-2-oxopentanoate + NADPH + H+ (R05068, EC 1.1.1.86). Catalysed by ketol-acid reductoisomerase: CWI35_14950.
9) (R)-2,3-Dihydroxy-3-methylpentanoate <=> (S)-3-Methyl-2-oxopentanoic acid. (R)-2,3-Dihydroxy-3-methylpentanoate <=> (S)-3-Methyl-2-oxopentanoic acid + H2O (R05070, EC 4.2.1.9). Catalysed by dihydroxy-acid dehydratase: ilvD.
10) (S)-3-Methyl-2-oxopentanoic acid <=> L-Isoleucine. L-Isoleucine + 2-Oxoglutarate <=> (S)-3-Methyl-2-oxopentanoic acid + L-Glutamate (R02199, EC 2.6.1.42). Catalysed by branched-chain amino acid aminotransferase: CWI35_14930.

Histidine biosynthesis, PRPP => histidine (module M00026, complete in this genome)
1) 5-Phospho-alpha-D-ribose 1-diphosphate <=> 1-(5-Phospho-D-ribosyl)-ATP. 1-(5-Phospho-D-ribosyl)-ATP + Diphosphate <=> ATP + 5-Phospho-alpha-D-ribose 1-diphosphate (R01071, EC 2.4.2.17). Catalysed by ATP phosphoribosyltransferase: CWI35_12570; ATP phosphoribosyltransferase regulatory subunit: CWI35_12565.
2) 1-(5-Phospho-D-ribosyl)-ATP <=> Phosphoribosyl-AMP. 1-(5-Phospho-D-ribosyl)-ATP + H2O <=> Phosphoribosyl-AMP + Diphosphate (R04035, EC 3.6.1.31). Catalysed by phosphoribosyl-AMP cyclohydrolase / phosphoribosyl-ATP pyrophosphohydrolase: CWI35_12605.
3) Phosphoribosyl-AMP <=> 5-(5-Phospho-D-ribosylaminoformimino)-1-(5-phosphoribosyl)-imidazole-4-carboxamide. Phosphoribosyl-AMP + H2O <=> 5-(5-Phospho-D-ribosylaminoformimino)-1-(5-phosphoribosyl)-imidazole-4-carboxamide (R04037, EC 3.5.4.19). Catalysed by phosphoribosyl-AMP cyclohydrolase / phosphoribosyl-ATP pyrophosphohydrolase: CWI35_12605.
4) 5-(5-Phospho-D-ribosylaminoformimino)-1-(5-phosphoribosyl)-imidazole-4-carboxamide <=> N-(5'-Phospho-D-1'-ribulosylformimino)-5-amino-1-(5''-phospho-D-ribosyl)-4-imidazolecarboxamide (R04640, EC 5.3.1.16). Catalysed by phosphoribosylformimino-5-aminoimidazole carboxamide ribotide isomerase: hisA (CWI35_12595).
5) N-(5'-Phospho-D-1'-ribulosylformimino)-5-amino-1-(5''-phospho-D-ribosyl)-4-imidazolecarboxamide <=> D-erythro-1-(Imidazol-4-yl)glycerol 3-phosphate. N-(5'-Phospho-D-1'-ribulosylformimino)-5-amino-1-(5''-phospho-D-ribosyl)-4-imidazolecarboxamide + L-Glutamine <=> D-erythro-1-(Imidazol-4-yl)glycerol 3-phosphate + 1-(5'-Phosphoribosyl)-5-amino-4-imidazolecarboxamide + L-Glutamate (R04558, EC 4.3.2.10). Catalysed by imidazole glycerol-phosphate synthase subunit HisF: CWI35_12600; imidazole glycerol-phosphate synthase subunit HisH: hisH (CWI35_12590).
6) D-erythro-1-(Imidazol-4-yl)glycerol 3-phosphate <=> 3-(Imidazol-4-yl)-2-oxopropyl phosphate. D-erythro-1-(Imidazol-4-yl)glycerol 3-phosphate <=> 3-(Imidazol-4-yl)-2-oxopropyl phosphate + H2O (R03457, EC 4.2.1.19). Catalysed by imidazoleglycerol-phosphate dehydratase: CWI35_12585.
7) 3-(Imidazol-4-yl)-2-oxopropyl phosphate <=> L-Histidinol phosphate. L-Histidinol phosphate + 2-Oxoglutarate <=> 3-(Imidazol-4-yl)-2-oxopropyl phosphate + L-Glutamate (R03243, EC 2.6.1.9). Catalysed by histidinol-phosphate aminotransferase: CWI35_17430.
8) L-Histidinol phosphate <=> L-Histidinol. L-Histidinol phosphate + H2O <=> L-Histidinol + Orthophosphate (R03013, EC 3.1.3.15). Catalysed by histidinol-phosphatase (PHP family): CWI35_14245, CWI35_17155.
9) L-Histidinol <=> L-Histidinal. L-Histidinol + NAD+ <=> L-Histidinal + NADH + H+ (R03012, EC 1.1.1.23). Catalysed by histidinol dehydrogenase: hisD (CWI35_12580).
10) L-Histidinal <=> L-Histidine. L-Histidinal + H2O + NAD+ <=> L-Histidine + NADH + H+ (R01163, EC 1.1.1.23). Catalysed by histidinol dehydrogenase: hisD.

Riboflavin biosynthesis, plants and bacteria, GTP => riboflavin/FMN/FAD (module M00125, complete in this genome)
1) GTP <=> 2,5-Diamino-6-(5-phospho-D-ribosylamino)pyrimidin-4(3H)-one. GTP + 4 H2O <=> Formate + 2,5-Diamino-6-(5-phospho-D-ribosylamino)pyrimidin-4(3H)-one + 2 Orthophosphate (R00425, EC 3.5.4.25). Catalysed by 3,4-dihydroxy 2-butanone 4-phosphate synthase / GTP cyclohydrolase II: CWI35_16945.
2) 2,5-Diamino-6-(5-phospho-D-ribosylamino)pyrimidin-4(3H)-one <=> 5-Amino-6-(5'-phosphoribosylamino)uracil. 2,5-Diamino-6-(5-phospho-D-ribosylamino)pyrimidin-4(3H)-one + H2O <=> 5-Amino-6-(5'-phosphoribosylamino)uracil + Ammonia (R03459, EC 3.5.4.26). Catalysed by diaminohydroxyphosphoribosylaminopyrimidine deaminase / 5-amino-6-(5-phosphoribosylamino)uracil reductase: ribD (CWI35_16935).
3) 5-Amino-6-(5'-phosphoribosylamino)uracil <=> 5-Amino-6-(5'-phospho-D-ribitylamino)uracil. 5-Amino-6-(5'-phospho-D-ribitylamino)uracil + NADP+ <=> 5-Amino-6-(5'-phosphoribosylamino)uracil + NADPH + H+ (R03458, EC 1.1.1.193). Catalysed by diaminohydroxyphosphoribosylaminopyrimidine deaminase / 5-amino-6-(5-phosphoribosylamino)uracil reductase: ribD.
4) 5-Amino-6-(5'-phospho-D-ribitylamino)uracil <=> 5-Amino-6-(1-D-ribitylamino)uracil. 5-Amino-6-(5'-phospho-D-ribitylamino)uracil + H2O <=> 5-Amino-6-(1-D-ribitylamino)uracil + Orthophosphate (R07280, EC 3.1.3.104). Catalysed by 5-amino-6-(5-phospho-D-ribitylamino)uracil phosphatase: CWI35_06415.
5) New starting compound: D-Ribulose 5-phosphate <=> L-3,4-Dihydroxybutan-2-one 4-phosphate. D-Ribulose 5-phosphate <=> L-3,4-Dihydroxybutan-2-one 4-phosphate + Formate (R07281, EC 4.1.99.12). Catalysed by 3,4-dihydroxy 2-butanone 4-phosphate synthase / GTP cyclohydrolase II: CWI35_16945.
6) 5-Amino-6-(1-D-ribitylamino)uracil + L-3,4-Dihydroxybutan-2-one 4-phosphate <=> 6,7-Dimethyl-8-(D-ribityl)lumazine. 5-Amino-6-(1-D-ribitylamino)uracil + L-3,4-Dihydroxybutan-2-one 4-phosphate <=> 6,7-Dimethyl-8-(D-ribityl)lumazine + 2 H2O + Orthophosphate (R04457, EC 2.5.1.78). Catalysed by 6,7-dimethyl-8-ribityllumazine synthase: CWI35_16950.
7) 6,7-Dimethyl-8-(D-ribityl)lumazine <=> Riboflavin. 2 6,7-Dimethyl-8-(D-ribityl)lumazine <=> Riboflavin + 5-Amino-6-(1-D-ribitylamino)uracil (R00066, EC 2.5.1.9). Catalysed by riboflavin synthase: CWI35_16940.
8) Riboflavin <=> FMN. ATP + Riboflavin <=> ADP + FMN (R00549, EC 2.7.1.26). Catalysed by riboflavin kinase / FMN adenylyltransferase: CWI35_03910.
9) FMN <=> FAD. ATP + FMN <=> Diphosphate + FAD (R00161, EC 2.7.7.2). Catalysed by riboflavin kinase / FMN adenylyltransferase: CWI35_03910.

Menaquinone biosynthesis, chorismate (+ polyprenyl-PP) => menaquinol (module M00116, complete in this genome)
1) Chorismate <=> Isochorismate (R01717, EC 5.4.4.2). Catalysed by menaquinone-specific isochorismate synthase: CWI35_13850.
2) Isochorismate <=> 2-Succinyl-5-enolpyruvyl-6-hydroxy-3-cyclohexene-1-carboxylate. Isochorismate + 2-Oxoglutarate <=> 2-Succinyl-5-enolpyruvyl-6-hydroxy-3-cyclohexene-1-carboxylate + CO2 (R08165, EC 2.2.1.9). Catalysed by 2-succinyl-5-enolpyruvyl-6-hydroxy-3-cyclohexene-1-carboxylate synthase: CWI35_13855.
3) 2-Succinyl-5-enolpyruvyl-6-hydroxy-3-cyclohexene-1-carboxylate <=> (1R,6R)-6-Hydroxy-2-succinylcyclohexa-2,4-diene-1-carboxylate. 2-Succinyl-5-enolpyruvyl-6-hydroxy-3-cyclohexene-1-carboxylate <=> (1R,6R)-6-Hydroxy-2-succinylcyclohexa-2,4-diene-1-carboxylate + Pyruvate (R08166, EC 4.2.99.20). Catalysed by 2-succinyl-6-hydroxy-2,4-cyclohexadiene-1-carboxylate synthase: menH (CWI35_13860).
4) (1R,6R)-6-Hydroxy-2-succinylcyclohexa-2,4-diene-1-carboxylate <=> 2-Succinylbenzoate. 2-Succinylbenzoate + H2O <=> (1R,6R)-6-Hydroxy-2-succinylcyclohexa-2,4-diene-1-carboxylate (R04031, EC 4.2.1.113). Catalysed by o-succinylbenzoate synthase: menC (CWI35_05550).
5) 2-Succinylbenzoate <=> 2-Succinylbenzoyl-CoA. ATP + 2-Succinylbenzoate + CoA <=> AMP + Diphosphate + 2-Succinylbenzoyl-CoA (R04030, EC 6.2.1.26). Catalysed by o-succinylbenzoate---CoA ligase: menE (CWI35_13870).
6) 2-Succinylbenzoyl-CoA <=> 1,4-Dihydroxy-2-naphthoyl-CoA. 2-Succinylbenzoyl-CoA <=> 1,4-Dihydroxy-2-naphthoyl-CoA + H2O (R07263, EC 4.1.3.36). Catalysed by naphthoate synthase: CWI35_13865.
7) 1,4-Dihydroxy-2-naphthoyl-CoA <=> 1,4-Dihydroxy-2-naphthoate. 1,4-Dihydroxy-2-naphthoyl-CoA + H2O <=> 1,4-Dihydroxy-2-naphthoate + CoA (R07262, EC 3.1.2.28). Catalysed by 1,4-dihydroxy-2-naphthoyl-CoA hydrolase: CWI35_02315.
8) 1,4-Dihydroxy-2-naphthoate + all-trans-Polyprenyl diphosphate <=> Demethylmenaquinol. all-trans-Polyprenyl diphosphate + 1,4-Dihydroxy-2-naphthoate <=> Demethylmenaquinol + Diphosphate + CO2 (R10757, EC 2.5.1.74). Catalysed by 1,4-dihydroxy-2-naphthoate polyprenyltransferase: CWI35_13845.
9) Demethylmenaquinol <=> Menaquinol. Demethylmenaquinol + S-Adenosyl-L-methionine <=> Menaquinol + S-Adenosyl-L-homocysteine (R09736, EC 2.1.1.163). Catalysed by demethylmenaquinone methyltransferase / 2-methoxy-6-polyprenyl-1,4-benzoquinol methylase: CWI35_17365.

Lysine biosynthesis, DAP aminotransferase pathway, aspartate => lysine (module M00527, complete in this genome)
1) L-Aspartate <=> 4-Phospho-L-aspartate. ATP + L-Aspartate <=> ADP + 4-Phospho-L-aspartate (R00480, EC 2.7.2.4). Catalysed by aspartate kinase: CWI35_03865, CWI35_11930.
2) 4-Phospho-L-aspartate <=> L-Aspartate 4-semialdehyde. L-Aspartate 4-semialdehyde + Orthophosphate + NADP+ <=> 4-Phospho-L-aspartate + NADPH + H+ (R02291, EC 1.2.1.11). Catalysed by aspartate-semialdehyde dehydrogenase: asd (CWI35_03870).
3) L-Aspartate 4-semialdehyde <=> (2S,4S)-4-Hydroxy-2,3,4,5-tetrahydrodipicolinate. L-Aspartate 4-semialdehyde + Pyruvate <=> (2S,4S)-4-Hydroxy-2,3,4,5-tetrahydrodipicolinate + H2O (R10147, EC 4.3.3.7). Catalysed by 4-hydroxy-tetrahydrodipicolinate synthase: CWI35_03860, CWI35_12855.
4) (2S,4S)-4-Hydroxy-2,3,4,5-tetrahydrodipicolinate <=> 2,3,4,5-Tetrahydrodipicolinate. 2,3,4,5-Tetrahydrodipicolinate + NAD+ + H2O <=> (2S,4S)-4-Hydroxy-2,3,4,5-tetrahydrodipicolinate + NADH + H+ (R04198, EC 1.17.1.8). Catalysed by 4-hydroxy-tetrahydrodipicolinate reductase: CWI35_17505. Alternatively: 2,3,4,5-Tetrahydrodipicolinate + NADP+ + H2O <=> (2S,4S)-4-Hydroxy-2,3,4,5-tetrahydrodipicolinate + NADPH + H+ (R04199, EC 1.17.1.8). Catalysed by 4-hydroxy-tetrahydrodipicolinate reductase: CWI35_17505.
5) 2,3,4,5-Tetrahydrodipicolinate <=> LL-2,6-Diaminoheptanedioate. LL-2,6-Diaminoheptanedioate + 2-Oxoglutarate <=> 2,3,4,5-Tetrahydrodipicolinate + L-Glutamate + H2O (R07613, EC 2.6.1.83). Catalysed by LL-diaminopimelate aminotransferase: CWI35_01290, CWI35_08240.
6) LL-2,6-Diaminoheptanedioate <=> meso-2,6-Diaminoheptanedioate (R02735, EC 5.1.1.7). Catalysed by diaminopimelate epimerase: CWI35_13210.
7) meso-2,6-Diaminoheptanedioate <=> L-Lysine. meso-2,6-Diaminoheptanedioate <=> L-Lysine + CO2 (R00451, EC 4.1.1.20). Catalysed by diaminopimelate decarboxylase: lysA (CWI35_16920).

Siroheme biosynthesis, glutamyl-tRNA => siroheme (module M00846, complete in this genome)
1) L-Glutamyl-tRNA(Glu) <=> (S)-4-Amino-5-oxopentanoate. L-Glutamyl-tRNA(Glu) + NADPH + H+ <=> (S)-4-Amino-5-oxopentanoate + tRNA(Glu) + NADP+ (R04109, EC 1.2.1.70). Catalysed by glutamyl-tRNA reductase: CWI35_15010.
2) (S)-4-Amino-5-oxopentanoate <=> 5-Aminolevulinate. 5-Aminolevulinate <=> (S)-4-Amino-5-oxopentanoate (R02272, EC 5.4.3.8). Catalysed by glutamate-1-semialdehyde 2,1-aminomutase: CWI35_07705, hemL (CWI35_15035).
3) 5-Aminolevulinate <=> Porphobilinogen. 2 5-Aminolevulinate <=> Porphobilinogen + 2 H2O (R00036, EC 4.2.1.24). Catalysed by porphobilinogen synthase: CWI35_15030.
4) Porphobilinogen <=> Hydroxymethylbilane. 4 Porphobilinogen + H2O <=> Hydroxymethylbilane + 4 Ammonia (R00084, EC 2.5.1.61). Catalysed by hydroxymethylbilane synthase: CWI35_15020.
5) Hydroxymethylbilane <=> Uroporphyrinogen III. Hydroxymethylbilane <=> Uroporphyrinogen III + H2O (R03165, EC 4.2.1.75). Catalysed by uroporphyrinogen-III synthase: CWI35_01030, CWI35_15025.
6) Uroporphyrinogen III <=> Precorrin 2. 2 S-Adenosyl-L-methionine + Uroporphyrinogen III <=> 2 S-Adenosyl-L-homocysteine + Precorrin 2 (R03194, EC 2.1.1.107). Catalysed by uroporphyrin-III C-methyltransferase: cobA (CWI35_01220), cobA (CWI35_08015).
7) Precorrin 2 <=> Sirohydrochlorin. Precorrin 2 + NAD+ <=> Sirohydrochlorin + NADH + H+ (R03947, EC 1.3.1.76). Catalysed by precorrin-2 dehydrogenase: CWI35_08060.
8) Sirohydrochlorin <=> Siroheme. Siroheme + 2 H+ <=> Fe2+ + Sirohydrochlorin (R02864, EC 4.99.1.4). Catalysed by sirohydrochlorin ferrochelatase: CWI35_08020.

Shikimate pathway, phosphoenolpyruvate + erythrose-4P => chorismate (module M00022, complete in this genome)
1) Phosphoenolpyruvate + D-Erythrose 4-phosphate <=> 2-Dehydro-3-deoxy-D-arabino-heptonate 7-phosphate. Phosphoenolpyruvate + D-Erythrose 4-phosphate + H2O <=> 2-Dehydro-3-deoxy-D-arabino-heptonate 7-phosphate + Orthophosphate (R01826, EC 2.5.1.54). Catalysed by 3-deoxy-7-phosphoheptulonate synthase / chorismate mutase: CWI35_14185.
2) 2-Dehydro-3-deoxy-D-arabino-heptonate 7-phosphate <=> 3-Dehydroquinate. 2-Dehydro-3-deoxy-D-arabino-heptonate 7-phosphate <=> 3-Dehydroquinate + Orthophosphate (R03083, EC 4.2.3.4). Catalysed by 3-dehydroquinate synthase: CWI35_17390.
3) 3-Dehydroquinate <=> 3-Dehydroshikimate. 3-Dehydroquinate <=> 3-Dehydroshikimate + H2O (R03084, EC 4.2.1.10). Catalysed by 3-dehydroquinate dehydratase I: CWI35_00135.
4) 3-Dehydroshikimate <=> Shikimate. Shikimate + NADP+ <=> 3-Dehydroshikimate + NADPH + H+ (R02413, EC 1.1.1.25). Catalysed by shikimate dehydrogenase: CWI35_15770.
5) Shikimate <=> Shikimate 3-phosphate. ATP + Shikimate <=> ADP + Shikimate 3-phosphate (R02412, EC 2.7.1.71). Catalysed by shikimate kinase: CWI35_00140.
6) Shikimate 3-phosphate <=> 5-O-(1-Carboxyvinyl)-3-phosphoshikimate. Phosphoenolpyruvate + Shikimate 3-phosphate <=> Orthophosphate + 5-O-(1-Carboxyvinyl)-3-phosphoshikimate (R03460, EC 2.5.1.19). Catalysed by 3-phosphoshikimate 1-carboxyvinyltransferase: aroA (CWI35_17440).
7) 5-O-(1-Carboxyvinyl)-3-phosphoshikimate <=> Chorismate. 5-O-(1-Carboxyvinyl)-3-phosphoshikimate <=> Chorismate + Orthophosphate (R01714, EC 4.2.3.5). Catalysed by chorismate synthase: CWI35_17385.

Glyoxylate cycle (module M00012, complete in this genome)
1) Acetyl-CoA + Oxaloacetate <=> Citrate. Citrate + CoA <=> Acetyl-CoA + H2O + Oxaloacetate (R00351, EC 2.3.3.1, 2.3.3.5). Catalysed by citrate synthase: CWI35_14520.
2) Citrate <=> cis-Aconitate. Citrate <=> cis-Aconitate + H2O (R01325, EC 4.2.1.3). Catalysed by aconitate hydratase: acnA (CWI35_03480).
3) cis-Aconitate <=> Isocitrate. Isocitrate <=> cis-Aconitate + H2O (R01900, EC 4.2.1.3). Catalysed by aconitate hydratase: acnA.
4) Isocitrate <=> Glyoxylate. Isocitrate <=> Succinate + Glyoxylate (R00479, EC 4.1.3.1). Catalysed by isocitrate/methylisocitrate lyase: CWI35_06785.
5) Acetyl-CoA + Glyoxylate <=> (S)-Malate. (S)-Malate + CoA <=> Acetyl-CoA + H2O + Glyoxylate (R00472, EC 2.3.3.9). Catalysed by malate synthase: CWI35_02475.
6) (S)-Malate <=> Oxaloacetate. (S)-Malate + NAD+ <=> Oxaloacetate + NADH + H+ (R00342, EC 1.1.1.37). Catalysed by malate dehydrogenase: mdh (CWI35_14530).

Threonine biosynthesis, aspartate => homoserine => threonine (module M00018, complete in this genome)
1) L-Aspartate <=> 4-Phospho-L-aspartate. Reaction R00480 (CWI35_03865, CWI35_11930), as in step 1 of module M00527.
2) 4-Phospho-L-aspartate <=> L-Aspartate 4-semialdehyde. Reaction R02291 (asd), as in step 2 of module M00527.
3) L-Aspartate 4-semialdehyde <=> L-Homoserine. L-Homoserine + NAD+ <=> L-Aspartate 4-semialdehyde + NADH + H+ (R01773, EC 1.1.1.3). Catalysed by homoserine dehydrogenase: CWI35_13175. Alternatively: L-Homoserine + NADP+ <=> L-Aspartate 4-semialdehyde + NADPH + H+ (R01775, EC 1.1.1.3). Catalysed by homoserine dehydrogenase: CWI35_13175.
4) L-Homoserine <=> O-Phospho-L-homoserine. ATP + L-Homoserine <=> ADP + O-Phospho-L-homoserine (R01771, EC 2.7.1.39). Catalysed by homoserine kinase: CWI35_13185.
5) O-Phospho-L-homoserine <=> L-Threonine. O-Phospho-L-homoserine + H2O <=> L-Threonine + Orthophosphate (R01466, EC 4.2.3.1). Catalysed by threonine synthase: CWI35_01400, CWI35_13180.

Pantothenate biosynthesis, valine/L-aspartate => pantothenate (module M00119, complete in this genome)
1) L-Valine <=> 3-Methyl-2-oxobutanoic acid. Reaction R01214 (CWI35_14930), as in step 5 of module M00019.
2) 3-Methyl-2-oxobutanoic acid <=> 2-Dehydropantoate. 5,10-Methylenetetrahydrofolate + 3-Methyl-2-oxobutanoic acid + H2O <=> Tetrahydrofolate + 2-Dehydropantoate (R01226, EC 2.1.2.11). Catalysed by 3-methyl-2-oxobutanoate hydroxymethyltransferase: panB (CWI35_17540).
3) 2-Dehydropantoate <=> (R)-Pantoate. (R)-Pantoate + NADP+ <=> 2-Dehydropantoate + NADPH + H+ (R02472, EC 1.1.1.169). Catalysed by 2-dehydropantoate 2-reductase: CWI35_04675, CWI35_07130.
4) New starting compound: L-Aspartate <=> beta-Alanine. L-Aspartate <=> beta-Alanine + CO2 (R00489, EC 4.1.1.11). Catalysed by aspartate 1-decarboxylase: panD (CWI35_17550).
5) (R)-Pantoate + beta-Alanine <=> Pantothenate. ATP + (R)-Pantoate + beta-Alanine <=> AMP + Diphosphate + Pantothenate (R02473, EC 6.3.2.1). Catalysed by pantoate--beta-alanine ligase: CWI35_17545.

Leucine biosynthesis, 2-oxoisovalerate => 2-oxoisocaproate (module M00432, complete in this genome)
1) 3-Methyl-2-oxobutanoic acid + Acetyl-CoA <=> alpha-Isopropylmalate. alpha-Isopropylmalate + CoA <=> Acetyl-CoA + 3-Methyl-2-oxobutanoic acid + H2O (R01213, EC 2.3.3.13). Catalysed by 2-isopropylmalate synthase: CWI35_14955.
2) alpha-Isopropylmalate <=> (2R,3S)-3-Isopropylmalate. alpha-Isopropylmalate <=> 2-Isopropylmaleate + H2O (R03968, EC 4.2.1.33). Catalysed by 3-isopropylmalate/(R)-2-methylmalate dehydratase large subunit: leuC (CWI35_14965); 3-isopropylmalate/(R)-2-methylmalate dehydratase small subunit: leuD (CWI35_14970). Then: (2R,3S)-3-Isopropylmalate <=> 2-Isopropylmaleate + H2O (R04001, EC 4.2.1.33). Catalysed by 3-isopropylmalate/(R)-2-methylmalate dehydratase large subunit: leuC; 3-isopropylmalate/(R)-2-methylmalate dehydratase small subunit: leuD.
3) (2R,3S)-3-Isopropylmalate => 4-Methyl-2-oxopentanoate. (2R,3S)-3-Isopropylmalate + NAD+ <=> (2S)-2-Isopropyl-3-oxosuccinate + NADH + H+ (R04426, EC 1.1.1.85). Catalysed by 3-isopropylmalate dehydrogenase: leuB (CWI35_14960). Then: 4-Methyl-2-oxopentanoate + CO2 <=> (2S)-2-Isopropyl-3-oxosuccinate (R01652). Non-enzymatic.

Cysteine biosynthesis, serine => cysteine (module M00021, complete in this genome)
1) L-Serine <=> O-Acetyl-L-serine. L-Serine + Acetyl-CoA <=> O-Acetyl-L-serine + CoA (R00586, EC 2.3.1.30). Catalysed by serine O-acetyltransferase: cysE (CWI35_09990).
2) O-Acetyl-L-serine + Hydrogen sulfide <=> L-Cysteine. O-Acetyl-L-serine + Hydrogen sulfide <=> L-Cysteine + Acetate (R00897, EC 2.5.1.47). Catalysed by cysteine synthase: cysK (CWI35_02525), cysK (CWI35_10145).

Heme biosynthesis, plants and bacteria, glutamate => heme (module M00121, partly present)
1) L-Glutamate <=> L-Glutamyl-tRNA(Glu). Reaction R05578. No gene is listed for this step.
2) L-Glutamyl-tRNA(Glu) <=> (S)-4-Amino-5-oxopentanoate. Reaction R04109 (CWI35_15010), as in step 1 of module M00846.
3) (S)-4-Amino-5-oxopentanoate <=> 5-Aminolevulinate. Reaction R02272 (CWI35_07705, hemL), as in step 2 of module M00846.
4) 5-Aminolevulinate <=> Porphobilinogen. Reaction R00036 (CWI35_15030), as in step 3 of module M00846.
5) Porphobilinogen <=> Hydroxymethylbilane. Reaction R00084 (CWI35_15020), as in step 4 of module M00846.
6) Hydroxymethylbilane <=> Uroporphyrinogen III. Reaction R03165 (CWI35_01030, CWI35_15025), as in step 5 of module M00846.
7) Uroporphyrinogen III <=> Coproporphyrinogen III. Uroporphyrinogen III <=> Coproporphyrinogen III + 4 CO2 (R03197, EC 4.1.1.37). Catalysed by uroporphyrinogen decarboxylase: CWI35_06860.
8) Coproporphyrinogen III <=> Protoporphyrinogen IX. Coproporphyrinogen III + 2 S-Adenosyl-L-methionine <=> Protoporphyrinogen IX + 2 CO2 + 2 L-Methionine + 2 5'-Deoxyadenosine (R06895, EC 1.3.98.3). Catalysed by oxygen-independent coproporphyrinogen III oxidase: CWI35_06965, CWI35_15860.
9) Protoporphyrinogen IX <=> Protoporphyrin. Protoporphyrinogen IX + 3 Oxygen <=> Protoporphyrin + 3 Hydrogen peroxide (R03222, EC 1.3.3.4). Catalysed by protoporphyrinogen/coproporphyrinogen III oxidase: CWI35_06850.
10) Protoporphyrin <=> Heme. Protoporphyrin + Fe2+ <=> Heme + 2 H+ (R00310, EC 4.98.1.1). Catalysed by protoporphyrin/coproporphyrin ferrochelatase: hemH (CWI35_06855).

C5 isoprenoid biosynthesis, non-mevalonate pathway (module M00096, partly present)
1) D-Glyceraldehyde 3-phosphate + Pyruvate <=> 1-Deoxy-D-xylulose 5-phosphate. Pyruvate + D-Glyceraldehyde 3-phosphate <=> 1-Deoxy-D-xylulose 5-phosphate + CO2 (R05636, EC 2.2.1.7). Catalysed by 1-deoxy-D-xylulose-5-phosphate synthase: CWI35_16455.
2) 1-Deoxy-D-xylulose 5-phosphate <=> 2-C-Methyl-D-erythritol 4-phosphate. 2-C-Methyl-D-erythritol 4-phosphate + NADP+ <=> 1-Deoxy-D-xylulose 5-phosphate + NADPH + H+ (R05688, EC 1.1.1.267). Catalysed by 1-deoxy-D-xylulose-5-phosphate reductoisomerase: CWI35_03970.
3) 2-C-Methyl-D-erythritol 4-phosphate <=> 4-(Cytidine 5'-diphospho)-2-C-methyl-D-erythritol. 2-C-Methyl-D-erythritol 4-phosphate + CTP <=> 4-(Cytidine 5'-diphospho)-2-C-methyl-D-erythritol + Diphosphate (R05633, EC 2.7.7.60). Catalysed by 2-C-methyl-D-erythritol 4-phosphate cytidylyltransferase: CWI35_10005.
4) 4-(Cytidine 5'-diphospho)-2-C-methyl-D-erythritol <=> 2-Phospho-4-(cytidine 5'-diphospho)-2-C-methyl-D-erythritol. 4-(Cytidine 5'-diphospho)-2-C-methyl-D-erythritol + ATP <=> 2-Phospho-4-(cytidine 5'-diphospho)-2-C-methyl-D-erythritol + ADP (R05634, EC 2.7.1.148). Catalysed by 4-diphosphocytidyl-2-C-methyl-D-erythritol kinase: CWI35_10295.
5) 2-Phospho-4-(cytidine 5'-diphospho)-2-C-methyl-D-erythritol <=> 2-C-Methyl-D-erythritol 2,4-cyclodiphosphate. 2-Phospho-4-(cytidine 5'-diphospho)-2-C-methyl-D-erythritol <=> 2-C-Methyl-D-erythritol 2,4-cyclodiphosphate + CMP (R05637, EC 4.6.1.12). Catalysed by 2-C-methyl-D-erythritol 2,4-cyclodiphosphate synthase: CWI35_10000.
6) 2-C-Methyl-D-erythritol 2,4-cyclodiphosphate <=> 1-Hydroxy-2-methyl-2-butenyl 4-diphosphate. 2-C-Methyl-D-erythritol 2,4-cyclodiphosphate + 2 Reduced ferredoxin <=> 1-Hydroxy-2-methyl-2-butenyl 4-diphosphate + H2O + 2 Oxidized ferredoxin (R08689, EC 1.17.7.1). Catalysed by (E)-4-hydroxy-3-methylbut-2-enyl-diphosphate synthase: CWI35_16070. Alternatively: 1-Hydroxy-2-methyl-2-butenyl 4-diphosphate + H2O + Oxidized flavodoxin <=> 2-C-Methyl-D-erythritol 2,4-cyclodiphosphate + Reduced flavodoxin (R10859, EC 1.17.7.3). Catalysed by (E)-4-hydroxy-3-methylbut-2-enyl-diphosphate synthase: CWI35_16070.
7) 1-Hydroxy-2-methyl-2-butenyl 4-diphosphate <=> Isopentenyl diphosphate. 1-Hydroxy-2-methyl-2-butenyl 4-diphosphate + 2 Reduced ferredoxin + 2 H+ <=> Isopentenyl diphosphate + 2 Oxidized ferredoxin + H2O (R05884, EC 1.17.7.4). Catalysed by 4-hydroxy-3-methylbut-2-en-1-yl diphosphate reductase: CWI35_16010.
8) Isopentenyl diphosphate <=> Dimethylallyl diphosphate. Reaction R01123. No gene is listed for this step.

Tryptophan biosynthesis, chorismate => tryptophan (module M00023, partly present)
1) Chorismate <=> Anthranilate. Chorismate + Ammonia <=> Anthranilate + Pyruvate + H2O (R00985, EC 4.1.3.27). Catalysed by anthranilate synthase component I: CWI35_17400. Alternatively: Chorismate + L-Glutamine <=> Anthranilate + Pyruvate + L-Glutamate (R00986, EC 4.1.3.27). Catalysed by anthranilate synthase component I: CWI35_17400.
2) Anthranilate <=> N-(5-Phospho-D-ribosyl)anthranilate. N-(5-Phospho-D-ribosyl)anthranilate + Diphosphate <=> Anthranilate + 5-Phospho-alpha-D-ribose 1-diphosphate (R01073, EC 2.4.2.18). Catalysed by anthranilate phosphoribosyltransferase: trpD (CWI35_17405).
3) N-(5-Phospho-D-ribosyl)anthranilate <=> 1-(2-Carboxyphenylamino)-1-deoxy-D-ribulose 5-phosphate (R03509, EC 5.3.1.24). Catalysed by phosphoribosylanthranilate isomerase: CWI35_17415.
4) 1-(2-Carboxyphenylamino)-1-deoxy-D-ribulose 5-phosphate <=> Indoleglycerol phosphate. 1-(2-Carboxyphenylamino)-1-deoxy-D-ribulose 5-phosphate <=> Indoleglycerol phosphate + CO2 + H2O (R03508, EC 4.1.1.48). Catalysed by indole-3-glycerol phosphate synthase: CWI35_17410.
5) Indoleglycerol phosphate <=> L-Tryptophan. L-Serine + Indoleglycerol phosphate <=> L-Tryptophan + D-Glyceraldehyde 3-phosphate + H2O (R02722, EC 4.2.1.20). Catalysed by tryptophan synthase alpha chain: CWI35_17425; tryptophan synthase beta chain: trpB (CWI35_17420), trpB (CWI35_17955).

Ornithine-ammonia cycle (module M00978, partly present)
1) Ammonia <=> L-Glutamine. ATP + L-Glutamate + Ammonia <=> ADP + Orthophosphate + L-Glutamine (R00253, EC 6.3.1.2). Catalysed by glutamine synthetase: glnA (CWI35_01925), glnA (CWI35_03585).
2) L-Glutamine <=> Carbamoyl phosphate. 2 ATP + L-Glutamine + HCO3- + H2O <=> 2 ADP + Orthophosphate + L-Glutamate + Carbamoyl phosphate (R00575, EC 6.3.5.5). Catalysed by carbamoyl-phosphate synthase large subunit: CWI35_04495, CWI35_06215, CWI35_12305; carbamoyl-phosphate synthase small subunit: CWI35_04500, CWI35_06220.
3) Carbamoyl phosphate <=> L-Citrulline. Carbamoyl phosphate + L-Ornithine <=> Orthophosphate + L-Citrulline (R01398, EC 2.1.3.3). Catalysed by ornithine carbamoyltransferase: argF (CWI35_06210).
4) L-Citrulline <=> N-(L-Arginino)succinate. ATP + L-Citrulline + L-Aspartate <=> AMP + Diphosphate + N-(L-Arginino)succinate (R01954, EC 6.3.4.5). Catalysed by argininosuccinate synthase: CWI35_14420.
5) N-(L-Arginino)succinate <=> L-Arginine. N-(L-Arginino)succinate <=> Fumarate + L-Arginine (R01086, EC 4.3.2.1). Catalysed by argininosuccinate lyase: argH (CWI35_14425).
6) L-Arginine <=> CO2 + Ammonia. Reaction R13308. No gene is listed for this step.

Phenylalanine biosynthesis, chorismate => phenylpyruvate => phenylalanine (module M00024, partly present)
1) Chorismate <=> Prephenate (R01715, EC 5.4.99.5). Catalysed by chorismate mutase: aroH (CWI35_17395); chorismate mutase: CWI35_15240; 3-deoxy-7-phosphoheptulonate synthase / chorismate mutase: CWI35_14185.
2) Prephenate <=> Phenylpyruvate. Prephenate <=> Phenylpyruvate + H2O + CO2 (R01373, EC 4.2.1.51). Catalysed by prephenate dehydratase: CWI35_15245.
3) Phenylpyruvate <=> L-Phenylalanine. L-Phenylalanine + 2-Oxoglutarate <=> Phenylpyruvate + L-Glutamate (R00694, EC 2.6.1.1, 2.6.1.9). Catalysed by aspartate aminotransferase: CWI35_17575; histidinol-phosphate aminotransferase: CWI35_17430.

C10-C20 isoprenoid biosynthesis, bacteria (module M00364, partly present)
1) Dimethylallyl diphosphate + Isopentenyl diphosphate <=> Geranyl diphosphate. Dimethylallyl diphosphate + Isopentenyl diphosphate <=> Diphosphate + Geranyl diphosphate (R01658, EC 2.5.1.1). Catalysed by geranylgeranyl diphosphate synthase, type II: CWI35_16450.
2) Geranyl diphosphate + Isopentenyl diphosphate <=> trans,trans-Farnesyl diphosphate. Geranyl diphosphate + Isopentenyl diphosphate <=> Diphosphate + trans,trans-Farnesyl diphosphate (R02003, EC 2.5.1.10). Catalysed by geranylgeranyl diphosphate synthase, type II: CWI35_16450.
3) trans,trans-Farnesyl diphosphate + Isopentenyl diphosphate <=> Geranylgeranyl diphosphate. trans,trans-Farnesyl diphosphate + Isopentenyl diphosphate <=> Diphosphate + Geranylgeranyl diphosphate (R02061, EC 2.5.1.29). Catalysed by geranylgeranyl diphosphate synthase, type II: CWI35_16450.

Further reactions
3-Oxo-OPC8-CoA <=> OPC6-CoA. OPC6-CoA + Acetyl-CoA <=> CoA + 3-Oxo-OPC8-CoA (R07891, EC 2.3.1.16). Catalysed by acetyl-CoA acyltransferase: CWI35_03620, CWI35_12970, CWI35_14360.
3-Oxo-OPC6-CoA <=> OPC4-CoA. OPC4-CoA + Acetyl-CoA <=> CoA + 3-Oxo-OPC6-CoA (R07895, EC 2.3.1.16). Catalysed by acetyl-CoA acyltransferase: CWI35_03620, CWI35_12970, CWI35_14360.
3-Oxo-OPC4-CoA <=> (+)-7-Isojasmonic acid CoA. (+)-7-Isojasmonic acid CoA + Acetyl-CoA <=> CoA + 3-Oxo-OPC4-CoA (R07899, EC 2.3.1.16). Catalysed by acetyl-CoA acyltransferase: CWI35_03620, CWI35_12970, CWI35_14360.
Acetyl-CoA <=> Acetoacetyl-CoA. 2 Acetyl-CoA <=> CoA + Acetoacetyl-CoA (R00238, EC 2.3.1.16, 2.3.1.9). Catalysed by acetyl-CoA C-acetyltransferase: CWI35_01805, CWI35_11045; acetyl-CoA acyltransferase: CWI35_03620, CWI35_12970, CWI35_14360.
Glycolate + Oxygen <=> Glyoxylate + Hydrogen peroxide (R00475, EC 1.1.3.15). Catalysed by glycolate dehydrogenase FAD-linked subunit: CWI35_00340, CWI35_02480; glycolate dehydrogenase FAD-binding subunit: CWI35_02490; glycolate dehydrogenase iron-sulfur subunit: CWI35_00345, CWI35_02485.
Glycine <=> L-Serine. 5,10-Methylenetetrahydrofolate + Glycine + H2O <=> Tetrahydrofolate + L-Serine (R00945, EC 2.1.2.1). Catalysed by glycine hydroxymethyltransferase: CWI35_11195.
Hydroxypyruvate <=> D-Glycerate. D-Glycerate + NAD+ <=> Hydroxypyruvate + NADH + H+ (R01388, EC 1.1.1.26). Catalysed by glyoxylate reductase: CWI35_13170.
Glycine <=> Ammonia. Glycine + Tetrahydrofolate + NAD+ <=> 5,10-Methylenetetrahydrofolate + Ammonia + CO2 + NADH + H+ (R01221, EC 1.4.1.27). Catalysed by glycine cleavage system P protein (glycine dehydrogenase) subunit 1: CWI35_16275; glycine cleavage system P protein (glycine dehydrogenase) subunit 2: CWI35_16280; dihydrolipoyl dehydrogenase: lpdA (CWI35_04920), lpdA (CWI35_16520); glycine cleavage system T protein (aminomethyltransferase): gcvT (CWI35_16270); glycine cleavage system H protein: gcvH (CWI35_12985).
2-Methoxy-6-all-trans-polyprenyl-1,4-benzoquinol <=> 5-Methoxy-2-methyl-3-(all-trans-polyprenyl)benzene-1,4-diol. S-Adenosyl-L-methionine + 2-Methoxy-6-all-trans-polyprenyl-1,4-benzoquinol <=> S-Adenosyl-L-homocysteine + 5-Methoxy-2-methyl-3-(all-trans-polyprenyl)benzene-1,4-diol (R09737, EC 2.1.1.201). Catalysed by demethylmenaquinone methyltransferase / 2-methoxy-6-polyprenyl-1,4-benzoquinol methylase: CWI35_17365.
D-Fructose 6-phosphate <=> D-Mannose 6-phosphate. D-Mannose 6-phosphate <=> D-Fructose 6-phosphate (R00772, EC 5.3.1.8). Catalysed by mannose-6-phosphate isomerase: manA (CWI35_10730).
D-Mannose 6-phosphate <=> D-Mannose 1-phosphate (R01818, EC 5.4.2.8). Catalysed by phosphomannomutase / phosphoglucomutase: CWI35_08285.
D-Mannose 1-phosphate <=> GDP-mannose. GTP + D-Mannose 1-phosphate <=> Diphosphate + GDP-mannose (R00885, EC 2.7.7.13). Catalysed by mannose-1-phosphate guanylyltransferase: CWI35_08300.
Anthraniloyl-CoA <=> 2-Methylquinolin-4-ol. Anthraniloyl-CoA + 2 Malonyl-CoA <=> 2-Methylquinolin-4-ol + 3 CO2 + 3 CoA (R12049, EC 2.3.1.-). Catalysed by acyl carrier protein: CWI35_02805, CWI35_04310.
Indoleglycerol phosphate <=> Indole. Indoleglycerol phosphate <=> Indole + D-Glyceraldehyde 3-phosphate (R02340, EC 4.2.1.20). Catalysed by tryptophan synthase alpha chain: CWI35_17425; tryptophan synthase beta chain: trpB.
L-Methionine <=> S-Adenosyl-L-methionine. Orthophosphate + Diphosphate + S-Adenosyl-L-methionine <=> ATP + L-Methionine + H2O (R00177, EC 2.5.1.6). Catalysed by S-adenosylmethionine synthetase: CWI35_13990.
Fe-coproporphyrin III <=> Heme. Fe-coproporphyrin III + 2 S-Adenosyl-L-methionine <=> Heme + 2 CO2 + 2 5'-Deoxyadenosine + 2 L-Methionine (R12002, EC 1.3.98.6). Catalysed by AdoMet-dependent heme synthase: CWI35_06345.
Fe-coproporphyrin III <=> Heme. Fe-coproporphyrin III + 2 Hydrogen peroxide <=> Heme + 2 CO2 + 4 H2O (R11522, EC 1.3.98.5). Catalysed by hydrogen peroxide-dependent heme synthase: CWI35_10940.
L-Arogenate <=> L-Phenylalanine. L-Arogenate <=> L-Phenylalanine + H2O + CO2 (R00691, EC 4.2.1.51). Catalysed by prephenate dehydratase: CWI35_15245.
trans,trans-Farnesyl diphosphate <=> di-trans,poly-cis-Undecaprenyl diphosphate. trans,trans-Farnesyl diphosphate + 8 Isopentenyl diphosphate <=> di-trans,poly-cis-Undecaprenyl diphosphate + 8 Diphosphate (R06447, EC 2.5.1.31). Catalysed by undecaprenyl diphosphate synthase: CWI35_03980.
trans,trans-Farnesyl diphosphate <=> all-trans-Heptaprenyl diphosphate. trans,trans-Farnesyl diphosphate + 4 Isopentenyl diphosphate <=> all-trans-Heptaprenyl diphosphate + 4 Diphosphate (R09247, EC 2.5.1.30). Catalysed by heptaprenyl diphosphate synthase component 1: CWI35_17360; heptaprenyl diphosphate synthase component 2: hepT (CWI35_17370).
Acyl-carrier protein + Malonyl-CoA <=> Malonyl-[acyl-carrier protein]. Malonyl-CoA + Acyl-carrier protein <=> CoA + Malonyl-[acyl-carrier protein] (R01626, EC 2.3.1.39). Catalysed by [acyl-carrier-protein] S-malonyltransferase: fabD (CWI35_04320).
Acetyl-CoA <=> Malonyl-CoA. ATP + Acetyl-CoA + HCO3- <=> ADP + Orthophosphate + Malonyl-CoA (R00742, EC 6.4.1.2). Catalysed by acetyl-CoA carboxylase, biotin carboxylase subunit: accC (CWI35_02140), accC (CWI35_16420); acetyl-CoA carboxylase carboxyl transferase subunit alpha: CWI35_14495; acetyl-CoA carboxylase carboxyl transferase subunit beta: CWI35_14490; acetyl-CoA carboxylase biotin carboxyl carrier protein: CWI35_02135, accB (CWI35_16415).
Acetaldehyde <=> Acetate. Acetaldehyde + NAD+ + H2O <=> Acetate + NADH + H+ (R00710, EC 1.2.1.3). Catalysed by aldehyde dehydrogenase (NAD+): CWI35_00235.
Acetate <=> Acetyl-CoA. ATP + Acetate + CoA <=> AMP + Diphosphate + Acetyl-CoA (R00235, EC 6.2.1.1). Catalysed by acetyl-CoA synthetase: CWI35_14210, CWI35_14275, CWI35_14410.
Propanoyl-CoA + Acetyl-CoA <=> 2-Methylacetoacetyl-CoA. Propanoyl-CoA + Acetyl-CoA <=> CoA + 2-Methylacetoacetyl-CoA (R00927, EC 2.3.1.16). Catalysed by acetyl-CoA acyltransferase: CWI35_03620, CWI35_12970, CWI35_14360.
Acetaldehyde <=> Acetate. Acetaldehyde + NADP+ + H2O <=> Acetate + NADPH + H+ (R00711, EC 1.2.1.-). Catalysed by aldehyde dehydrogenase: CWI35_06495, CWI35_11910.
Malonyl-CoA <=> Dodecanoyl-[acyl-carrier protein]. Malonyl-CoA + Acetyl-CoA <=> Dodecanoyl-[acyl-carrier protein] (R11671). Catalysed by 3-oxoacyl-[acyl-carrier protein] reductase: CWI35_01695, CWI35_01820, fabG (CWI35_03790), CWI35_04315, CWI35_05095, CWI35_14355, fabG (CWI35_14435); enoyl-[acyl-carrier protein] reductase I: CWI35_06025; [acyl-carrier-protein] S-malonyltransferase: fabD.
L-Phenylalanine <=> Phenylpyruvate. L-Phenylalanine + H2O + NAD+ <=> Phenylpyruvate + Ammonia + NADH + H+ (R00688, EC 1.4.1.20). Catalysed by phenylalanine dehydrogenase: CWI35_00265.
L-Aspartate <=> Oxaloacetate. L-Aspartate + 2-Oxoglutarate <=> Oxaloacetate + L-Glutamate (R00355, EC 2.6.1.1). Catalysed by aspartate aminotransferase: CWI35_17575.
